BiGGr 562_50211: Glutamate metabolism
Organism: Escherichia coli (genome 562.50211)
4 reactions and 6 genes.
The model file names no subsystems; reactions are grouped by the subsystem or pathway that their identifiers have in BiGG, VMH, KEGG or MetaCyc, so a group may be only a fragment of its pathway.

- L-glutamine + water → L-glutamate(1-) + ammonium in the periplasm. glutaminase (EC 1.4.1.13, 1.4.7.1, 3.5.1.2), encoded by EGPMNBGA_04499.
- L-glutamate(1-) + hydron → gamma-aminobutyric acid + carbon dioxide in the cytosol. Glutamate Decarboxylase (EC 4.1.1.15), encoded by EGPMNBGA_03726 or EGPMNBGA_01234.
- 2-oxoglutarate(2-) + L-glutamine + hydron + NADPH(4-) → 2 L-glutamate(1-) + NADP(3-) in the cytosol. glutamate synthase (NADPH) (EC 1.4.1.13), encoded by EGPMNBGA_04034 and EGPMNBGA_04035.
- ATP(4-) + L-glutamate(1-) + ammonium → ADP(3-) + L-glutamine + hydron + hydrogenphosphate in the cytosol. glutamine synthetase (EC 6.3.1.2), encoded by EGPMNBGA_03343.

Genes: EGPMNBGA_03726, EGPMNBGA_01234, EGPMNBGA_04499, EGPMNBGA_04034, EGPMNBGA_04035, EGPMNBGA_03343